One subsystem of Lactobacillus delbrueckii subsp. bulgaricus strain Vib27 (Tjmoutinho/Lactobacillus), a genome-scale metabolic model of Lactobacillus delbrueckii subsp. bulgaricus: 9 reactions and 12 genes.
The model file names no subsystems; reactions are grouped by the subsystem or pathway that their identifiers have in BiGG, VMH, KEGG or MetaCyc, so a group may be only a fragment of its pathway.

1. sn-Glycero-3-phosphocholine glycerophosphohydrolase, EC 3.1.4.2, 3.1.4.46
   H2O + Glycerophosphocholine => H+ + Glycerol-3-phosphate + Choline  (cytosol)
   Genes: 1585_._10_._peg_._1506 or 1585_._10_._peg_._1509

2. sn-Glycerol-3-phosphate:NADP+ 2-oxidoreductase, EC 1.1.1.94
   NADP + Glycerol-3-phosphate <=> NADPH + H+ + Glycerone-phosphate  (cytosol)
   Genes: (1585_._10_._peg_._1444 or 1585_._10_._peg_._1474 or 1585_._10_._peg_._587) or (1585_._10_._peg_._1444 or 1585_._10_._peg_._1474 or 1585_._10_._peg_._587)

3. sn-Glycerol-3-phosphate:NAD+ 2-oxidoreductase, EC 1.1.1.8, 1.1.1.94
   NAD + Glycerol-3-phosphate <=> NADH + H+ + Glycerone-phosphate  (cytosol)
   Genes: (1585_._10_._peg_._1444 or 1585_._10_._peg_._1474 or 1585_._10_._peg_._587) or (1585_._10_._peg_._1444 or 1585_._10_._peg_._1474 or 1585_._10_._peg_._587)

4. Acyl-CoA:glycerone-phosphate O-acyltransferase, EC 2.3.1.42
   Glycerone-phosphate + Acyl-CoA <=> CoA + Acylglycerone phosphate  (cytosol)
   Genes: 1585_._10_._peg_._1189 or 1585_._10_._peg_._60 or 1585_._10_._peg_._915

5. sn-Glycero-3-phosphoethanolamine glycerophosphohydrolase, EC 3.1.4.2, 3.1.4.46
   H2O + Glycerophosphoethanolamine <=> H+ + Glycerol-3-phosphate + Aminoethanol  (cytosol)
   Genes: 1585_._10_._peg_._1506 or 1585_._10_._peg_._1509

6. CTP:sn-glycerol-3-phosphate cytidylyltransferase, EC 2.7.7.39
   CTP + Glycerol-3-phosphate <=> PPi + CDPglycerol  (cytosol)
   Genes: 1585_._10_._peg_._1489

7. ethanolamine ammonia-lyase (acetaldehyde-forming), EC 4.3.1.7
   Aminoethanol <=> NH3 + Acetaldehyde  (cytosol)
   Genes: 1585_._10_._peg_._1176

8. ATP:choline phosphotransferase, EC 2.7.1.32
   ATP + Choline <=> ADP + H+ + Phosphocholine  (cytosol)
   Genes: 1585_._10_._peg_._1869

9. CTP:ethanolamine-phosphate cytidylyltransferase, EC 2.7.7.14
   CTP + Phosphoethanolamine <=> PPi + CDPethanolamine  (cytosol)
   Genes: 1585_._10_._peg_._1234

Subsystem: Glycerophospholipid metabolism